Kavšček2015 - Genome-scale metabolic model of Yarrowia lipolytica (iMK735) (27410/group-assingment-team-10): Galactose metabolism
Organism: Yarrowia lipolytica CLIB122
13 reactions and 5 genes.

- D Gal alpha 1 6D Glucose + H2O → D Galactose + D Glucose in the cytosol. alpha D glucoside glucohydrase (EC 3.2.1.20, 3.2.1.22), no gene assigned.
- Epimelibiose + H2O ⇌ D Galactose + D Mannose in the cytosol. Epimelibiose galactohydrolase (EC 3.2.1.22), no gene assigned.
- 1 alpha D Galactosyl myo inositol + H2O ⇌ D Galactose + myo in the cytosol. 1 alpha D Galactosyl myo inositol galactohydrolase (EC 3.2.1.22), no gene assigned.
- ATP + D Galactose → ADP + alpha D Galactose 1 phosphate + H in the cytosol. galactokinase (EC 2.7.1.6), encoded by YALI0C13090g.
- alpha D Galactose 1 phosphate + H + UTP → Diphosphate + UDPgalactose in the cytosol. galactose 1 phosphate uridylyltransferase (EC 2.7.7.10), no gene assigned.
- UDPglucose ⇌ UDPgalactose in the cytosol. UDPglucose 4 epimerase (EC 5.1.3.2), encoded by YALI0E26829g.
- alpha D Galactose 1 phosphate + UDPglucose → D Glucose 1 phosphate + UDPgalactose in the cytosol. UDPglucose hexose 1 phosphate uridylyltransferase (EC 2.7.7.12), encoded by YALI0F23947g.
- D Glucose 1 phosphate + H + UTP ⇌ Diphosphate + UDPglucose in the cytosol. UTP glucose 1 phosphate uridylyltransferase (EC 2.7.7.9), encoded by YALI0A02310g.
- Galactosylglycerol + H2O ⇌ D Galactose + Glycerol in the cytosol. Galactosylglycerol galactohydrolase (EC 3.2.1.22), no gene assigned.
- H2O + melibiitol ⇌ D Galactose + D Sorbitol in the cytosol. Melibiitol galactohydrolase (EC 3.2.1.22), no gene assigned.
- H2O + Melibiose → D Galactose + D Glucose in the cytosol. a galactosidase melibiose (EC 3.2.1.22), no gene assigned.
- H2O + Maltose → 2 D Glucose in the cytosol. alpha glucosidase (EC 3.2.1.20), encoded by YALI0C06798g or YALI0C06798g. Closed in the default model.
- H2O + Raffinose → D Galactose + Sucrose in the cytosol. Raffinose galactohydrolase (EC 3.2.1.22), no gene assigned.